BiGGr 562_13554: Pentose phosphate pathway
Organism: Escherichia coli (genome 562.13554)
12 reactions and 13 genes.
The model file names no subsystems; reactions are grouped by the subsystem or pathway that their identifiers have in BiGG, VMH, KEGG or MetaCyc, so a group may be only a fragment of its pathway.

reaction | equation | compartment | EC | gene rule | PMID
G6PDH2r: glucose 6-phosphate dehydrogenase | D-glucopyranose 6-phosphate(2-) + NADP(3-) ⇌ 6-O-phosphonato-D-glucono-1,5-lactone(2-) + hydron + NADPH(4-) | cytosol | 1.1.1.363, 1.1.1.49 | POGFGMIM_02316 | -
PGL: 6-phosphogluconolactonase | 6-O-phosphonato-D-glucono-1,5-lactone(2-) + H2O → 6-phosphonatooxy-D-gluconate + hydron | cytosol | 3.1.1.31 | POGFGMIM_00793 | -
EDD: 6-phosphogluconate dehydratase | 6-phosphonatooxy-D-gluconate → 2-dehydro-3-deoxy-6-phosphonato-D-gluconate(3-) + H2O | cytosol | 4.2.1.12 | POGFGMIM_02315 | -
EDA: 2-dehydro-3-deoxy-phosphogluconate aldolase | 2-dehydro-3-deoxy-6-phosphonato-D-gluconate(3-) → glyceraldehyde 3-phosphate(2-) + pyruvate | cytosol | 4.1.2.14, 4.1.2.55 | POGFGMIM_02314 | -
TALA: transaldolase | glyceraldehyde 3-phosphate(2-) + sedoheptulose 7-phosphate(2-) ⇌ D-erythrose 4-phosphate(2-) + beta-D-fructofuranose 6-phosphate(2-) | cytosol | 2.2.1.2 | POGFGMIM_00007 or POGFGMIM_03196 | -
FBA3: Sedoheptulose 1,7-bisphosphate D-glyceraldehyde-3-phosphate-lyase | sedoheptulose 1,7-bisphosphate(4-) ⇌ glycerone phosphate(2-) + D-erythrose 4-phosphate(2-) | cytosol | 4.1.2, 4.1.2.13 | POGFGMIM_03691 | -
TKT2: transketolase | D-erythrose 4-phosphate(2-) + D-xylulose 5-phosphate(2-) ⇌ beta-D-fructofuranose 6-phosphate(2-) + glyceraldehyde 3-phosphate(2-) | cytosol | 2.2.1.1 | POGFGMIM_03705 or POGFGMIM_03197 | -
TKT1: transketolase | D-ribofuranose 5-phosphate(2-) + D-xylulose 5-phosphate(2-) ⇌ glyceraldehyde 3-phosphate(2-) + sedoheptulose 7-phosphate(2-) | cytosol | 2.2.1.1 | POGFGMIM_03705 or POGFGMIM_03197 | -
PFK_3: phosphofructokinase (s7p) | ATP(4-) + sedoheptulose 7-phosphate(2-) → ADP(3-) + hydron + sedoheptulose 1,7-bisphosphate(4-) | cytosol | 2.7.1, 2.7.1.11 | POGFGMIM_04759 | -
GND: phosphogluconate dehydrogenase | 6-phosphonatooxy-D-gluconate + NADP(3-) → CO2 + NADPH(4-) + D-ribulose 5-phosphate(2-) | cytosol | 1.1.1.351, 1.1.1.44 | POGFGMIM_02660 | -
RPE: ribulose 5-phosphate 3-epimerase | D-ribulose 5-phosphate(2-) ⇌ D-xylulose 5-phosphate(2-) | cytosol | 5.1.3.1 | POGFGMIM_04122 | -
RPI: ribose-5-phosphate isomerase | D-ribofuranose 5-phosphate(2-) ⇌ D-ribulose 5-phosphate(2-) | cytosol | 5.3.1.6 | POGFGMIM_03680 | -

Genes: POGFGMIM_04759, POGFGMIM_02314, POGFGMIM_00793, POGFGMIM_04122, POGFGMIM_00007, POGFGMIM_03196, POGFGMIM_03705, POGFGMIM_03197, POGFGMIM_02315, POGFGMIM_02660, POGFGMIM_02316, POGFGMIM_03691, POGFGMIM_03680